iSH335 (SystemsBioinformatics/ecmtool): genome-scale metabolic model of an organism or community that the file does not name
File iSH335.xml in the GitHub repository SystemsBioinformatics/ecmtool.
This model is described in the article:
The rumen represents the first section of a ruminant animal's stomach, where feed is collected and mixed with microorganisms for initial digestion. The major gas produced in the rumen is CO(2) (65.5 mol%), yet the metabolic characteristics of capnophilic (CO(2)-loving) microorganisms are not well understood. Here we report the 2,314,078 base pair genome sequence of Mannheimia succiniciproducens MBEL55E, a recently isolated capnophilic Gram-negative bacterium from bovine rumen, and analyze its genome contents and metabolic characteristics. The metabolism of M. succiniciproducens was found to be well adapted to the oxygen-free rumen by using fumarate as a major electron acceptor. Genome-scale metabolic flux analysis indicated that CO(2) is important for the carboxylation of phosphoenolpyruvate to oxaloacetate, which is converted to succinic acid by the reductive tricarboxylic acid cycle and menaquinone systems. This characteristic metabolism allows highly efficient production of succinic acid, an important four-carbon industrial chemical.
This model is hosted on BioModels Database and identified by: MODEL1507180025.
To cite BioModels Database, please use: BioModels Database: An enhanced, curated and annotated resource for published quantitative kinetic models.
To the extent possible under law, all copyright and related or neighbouring rights to this encoded model have been dedicated to the public domain worldwide. Please refer to CC0 Public Domain Dedication for more information.

The model has 374 reactions, 316 metabolites and 0 genes. Metabolites by compartment: cell 316.

Subsystems (reactions, genes):
- Reactions with no subsystem: 354, 0
- Exchange and demand reactions: 20, 0